A KEGG organism pathway
Organism: Corynebacterium kalinowskii (Prokaryotes > Bacteria > Actinomycetota > Corynebacterium)
Derived from the reference map by orthology, which does not show that the pathway is active here.

[Reaction sequence 1]
1) D-Fructose 6-phosphate => D-Glucosamine 6-phosphate. L-Glutamine + D-Fructose 6-phosphate <=> L-Glutamate + D-Glucosamine 6-phosphate (R00768, EC 2.6.1.16). Catalysed by glutamine---fructose-6-phosphate transaminase (isomerizing): glmS (CKALI_09845).
2) D-Glucosamine 6-phosphate => alpha-D-Glucosamine 1-phosphate. alpha-D-Glucosamine 1-phosphate <=> D-Glucosamine 6-phosphate (R02060, EC 5.4.2.10). Catalysed by phosphoglucosamine mutase: glmM1 (CKALI_00265), glmM2 (CKALI_09865).
3) alpha-D-Glucosamine 1-phosphate => N-Acetyl-alpha-D-glucosamine 1-phosphate. Acetyl-CoA + alpha-D-Glucosamine 1-phosphate <=> CoA + N-Acetyl-alpha-D-glucosamine 1-phosphate (R05332, EC 2.3.1.157). Catalysed by bifunctional UDP-N-acetylglucosamine pyrophosphorylase / glucosamine-1-phosphate N-acetyltransferase: glmU (CKALI_08115).
4) N-Acetyl-alpha-D-glucosamine 1-phosphate => UDP-N-acetyl-alpha-D-glucosamine. UTP + N-Acetyl-alpha-D-glucosamine 1-phosphate <=> Diphosphate + UDP-N-acetyl-alpha-D-glucosamine (R00416, EC 2.7.7.23). Catalysed by bifunctional UDP-N-acetylglucosamine pyrophosphorylase / glucosamine-1-phosphate N-acetyltransferase: glmU.
5) UDP-N-acetyl-alpha-D-glucosamine => UDP-N-acetyl-3-(1-carboxyvinyl)-D-glucosamine. Phosphoenolpyruvate + UDP-N-acetyl-alpha-D-glucosamine <=> UDP-N-acetyl-3-(1-carboxyvinyl)-D-glucosamine + Orthophosphate (R00660, EC 2.5.1.7). Catalysed by UDP-N-acetylglucosamine 1-carboxyvinyltransferase: murA (CKALI_02280).
6) UDP-N-acetyl-3-(1-carboxyvinyl)-D-glucosamine => UDP-N-acetylmuramate. UDP-N-acetylmuramate + NAD+ <=> UDP-N-acetyl-3-(1-carboxyvinyl)-D-glucosamine + NADH + H+ (R03191, EC 1.3.1.98). Catalysed by UDP-N-acetylmuramate dehydrogenase: murB (CKALI_10590). Alternatively: UDP-N-acetylmuramate + NADP+ <=> UDP-N-acetyl-3-(1-carboxyvinyl)-D-glucosamine + NADPH + H+ (R03192, EC 1.3.1.98). Catalysed by UDP-N-acetylmuramate dehydrogenase: murB.

[Reaction sequence 2]
1) alpha-D-Glucose => alpha-D-Glucose 6-phosphate. ATP + alpha-D-Glucose <=> ADP + alpha-D-Glucose 6-phosphate (R01786, EC 2.7.1.2). Catalysed by glucokinase: nagK (CKALI_02640), glkA (CKALI_04090). Alternatively: Polyphosphate + alpha-D-Glucose <=> Polyphosphate + alpha-D-Glucose 6-phosphate (R02189, EC 2.7.1.63). Catalysed by polyphosphate glucokinase: ppgK (CKALI_06615).
2) alpha-D-Glucose 6-phosphate => D-Glucose 1-phosphate. D-Glucose 1-phosphate <=> alpha-D-Glucose 6-phosphate (R00959, EC 5.4.2.2). Catalysed by phosphoglucomutase: pgm (CKALI_02315).
3) D-Glucose 1-phosphate => UDP-glucose. UTP + D-Glucose 1-phosphate <=> Diphosphate + UDP-glucose (R00289, EC 2.7.7.9). Catalysed by UTP--glucose-1-phosphate uridylyltransferase: gtaB (CKALI_08335).

[Reaction sequence 3]
1) D-Glucose 1-phosphate => dTDP-glucose. dTTP + D-Glucose 1-phosphate <=> Diphosphate + dTDP-glucose (R02328, EC 2.7.7.24). Catalysed by glucose-1-phosphate thymidylyltransferase: rmlA (CKALI_10415).
2) dTDP-glucose => dTDP-4-oxo-6-deoxy-D-glucose. dTDP-glucose <=> dTDP-4-oxo-6-deoxy-D-glucose + H2O (R06513, EC 4.2.1.46). Catalysed by dTDP-glucose 4,6-dehydratase: rmlB (CKALI_10425).
3) dTDP-4-oxo-6-deoxy-D-glucose <=> dTDP-4-dehydro-beta-L-rhamnose (R06514, EC 5.1.3.13). Catalysed by dTDP-4-dehydrorhamnose 3,5-epimerase: rmlC (CKALI_10420).
4) dTDP-4-dehydro-beta-L-rhamnose => dTDP-L-rhamnose. dTDP-L-rhamnose + NADP+ <=> dTDP-4-dehydro-beta-L-rhamnose + NADPH + H+ (R02777, EC 1.1.1.133). Catalysed by dTDP-4-dehydrorhamnose reductase: rmlD (CKALI_09220).

[Reaction sequence 4]
1) D-Fructose 6-phosphate <=> D-Mannose 6-phosphate. D-Mannose 6-phosphate <=> D-Fructose 6-phosphate (R00772, EC 5.3.1.8). Catalysed by mannose-6-phosphate isomerase: manA (CKALI_09180).
2) D-Mannose 6-phosphate <=> D-Mannose 1-phosphate (R01818, EC 5.4.2.8). Catalysed by phosphomannomutase: CKALI_03330, algC (CKALI_09190), CKALI_09475.
3) D-Mannose 1-phosphate => GDP-mannose. GTP + D-Mannose 1-phosphate <=> Diphosphate + GDP-mannose (R00885, EC 2.7.7.13). Catalysed by mannose-1-phosphate guanylyltransferase: hddC (CKALI_09210).

[Reaction sequence 5]
1) UDP-glucose <=> UDP-alpha-D-galactose (R00291, EC 5.1.3.2). Catalysed by UDP-glucose 4-epimerase: CKALI_00595, galE (CKALI_06670), CKALI_10720.
2) UDP-alpha-D-galactose <=> UDP-alpha-D-galactofuranose (R00505, EC 5.4.99.9). Catalysed by UDP-galactopyranose mutase: glf (CKALI_01050).

[Further reactions]
  UDP-glucose => UDP-glucuronate. UDP-glucose + H2O + 2 NAD+ <=> UDP-glucuronate + 2 NADH + 2 H+ (R00286, EC 1.1.1.22). Catalysed by UDPglucose 6-dehydrogenase: ywqF (CKALI_01315).
  alpha-D-Galactose => alpha-D-Galactose 1-phosphate. ATP + alpha-D-Galactose <=> ADP + alpha-D-Galactose 1-phosphate (R01092, EC 2.7.1.6). Catalysed by galactokinase: CKALI_03875.
  UDP-N-acetyl-alpha-D-glucosamine <=> UDP-N-acetyl-D-mannosamine (R00420, EC 5.1.3.14). Catalysed by UDP-N-acetylglucosamine 2-epimerase (non-hydrolysing): mnaA (CKALI_00615).
  D-Glucose 1-phosphate => ADP-glucose. ATP + D-Glucose 1-phosphate <=> Diphosphate + ADP-glucose (R00948, EC 2.7.7.27). Catalysed by glucose-1-phosphate adenylyltransferase: glgC (CKALI_07625).
  alpha-D-Glucose 6-phosphate <=> D-Fructose 6-phosphate (R13199, EC 5.3.1.9). Catalysed by glucose-6-phosphate isomerase: pgi (CKALI_08555).
  UDP-L-arabinose <=> UDP-L-arabinofuranose (R09009, EC 5.4.99.9). Catalysed by UDP-galactopyranose mutase: glf.

This pathway is Biosynthesis of nucleotide sugars - Corynebacterium kalinowskii.
KEGG pathway ckw01250
Class: Pathway map

[Modules complete in this genome]
  UDP-Glc biosynthesis, Glc => UDP-Glc (M00549)
  dTDP-L-Rha biosynthesis, Glc-1P => dTDP-L-Rha (M00793)
  UDP-GlcNAc biosynthesis, prokaryotes, Fru-6P => UDP-GlcNAc (M00909)
  UDP-MurNAc biosynthesis, Fru-6P => UDP-MurNAc (M00995)
  UDP-Galf biosynthesis, UDP-Glc => UDP-Galf (M01004)
  GDP-Man biosynthesis, Fru-6P => GDP-Man (M01000)
